Cardiolipin Biosynthesis CL(18:1(9Z)/18:2(9Z,12Z)/18:2(9Z,12Z)/20:4(8Z,11Z,14Z,17Z)) (SMP0099434, PW100457)

Organism: Drosophila melanogaster
Category: Metabolite Pathway / Metabolic

Summary
Cardiolipin (CL) is an important component of the inner mitochondrial membrane where it constitutes about 20% of the total lipid composition. It is essential for the optimal function of numerous enzymes that are involved in mitochondrial energy metabolism (Wikipedia). Cardiolipin biosynthesis occurs mainly in the mitochondria, but there also exists an alternative synthesis route for CDP-diacylglycerol that takes place in the endoplasmic reticulum. This second route may supplement this pathway. All membrane-localized enzymes are coloured dark green in the image. First, dihydroxyacetone phosphate (or glycerone phosphate) from glycolysis is used by the cytosolic enzyme glycerol-3-phosphate dehydrogenase [NAD(+)] to synthesize sn-glycerol 3-phosphate. Second, the mitochondrial outer membrane enzyme glycerol-3-phosphate acyltransferase esterifies an acyl-group to the sn-1 position of sn-glycerol 3-phosphate to form 1-acyl-sn-glycerol 3-phosphate (lysophosphatidic acid or LPA). Third, the enzyme 1-acyl-sn-glycerol-3-phosphate acyltransferase converts LPA into phosphatidic acid (PA or 1,2-diacyl-sn-glycerol 3-phosphate) by esterifying an acyl-group to the sn-2 position of the glycerol backbone. PA is then transferred to the inner mitochondrial membrane to continue cardiolipin synthesis. Fourth, magnesium-dependent phosphatidate cytidylyltransferase catalyzes the conversion of PA into CDP-diacylglycerol. Fifth, CDP-diacylglycerol--glycerol-3-phosphate 3-phosphatidyltransferase synthesizes phosphatidylglycerophosphate (PGP). Sixth, phosphatidylglycerophosphatase and protein-tyrosine phosphatase dephosphorylates PGP to form phosphatidylglycerol (PG). Last, cardiolipin synthase catalyzes the synthesis of cardiolipin by transferring a phosphatidyl group from a second CDP-diacylglycerol to PG. It requires a divalent metal cation cofactor.

Steps
1. NADH + Dihydroxyacetone phosphate + Hydrogen Ion => NAD + Glycerol 3-phosphate; catalysed by Glycerol-3-phosphate dehydrogenase [NAD(+)], cytoplasmic (Gpdh)
2. Oleoyl-CoA + Glycerol 3-phosphate => Coenzyme A + LPA(18:1(9Z)/0:0); catalysed by BcDNA.GH07066 (mino)
3. Linoleoyl-CoA + LPA(18:1(9Z)/0:0) => Coenzyme A + PA(18:1(9Z)/18:2(9Z,12Z)); catalysed by 1-acyl-sn-glycerol-3-phosphate acyltransferase (Agpat1)
4. Transport: PA(18:1(9Z)/18:2(9Z,12Z)) [Mitochondrial Outer Membrane] => PA(18:1(9Z)/18:2(9Z,12Z)) [Mitochondrial Inner Membrane]
5. Cytidine triphosphate + PA(18:1(9Z)/18:2(9Z,12Z)) => CDP-DG(18:1(9Z)/18:2(9Z,12Z)) + Pyrophosphate; catalysed by Phosphatidate cytidylyltransferase (CdsA-RA); EC 2.7.7.41
6. CDP-DG(18:1(9Z)/18:2(9Z,12Z)) + Glycerol 3-phosphate => Cytidine monophosphate + PGP(18:1(9Z)/18:2(9Z,12Z)); catalysed by CDP-diacylglycerol--glycerol-3-phosphate 3-phosphatidyltransferase (PL D); EC 2.7.8.5
7. Water + PGP(18:1(9Z)/18:2(9Z,12Z)) => PG(18:1(9Z)/18:2(9Z,12Z)) + Phosphate; catalysed by Phosphatidylglycerophosphatase and protein-tyrosine phosphatase 1 (PTPMT1)
8. PG(18:1(9Z)/18:2(9Z,12Z)) + CDP-DG(18:2(9Z,12Z)/20:4(8Z,11Z,14Z,17Z)) => Cytidine monophosphate + CL(18:1(9Z)/18:2(9Z,12Z)/18:2(9Z,12Z)/20:4(8Z,11Z,14Z,17Z)); catalysed by Probable cardiolipin synthase (CMP-forming) (CLS)

Linked pathways
Glycolysis via Dihydroxyacetone phosphate

Proteins
Phosphatidate cytidylyltransferase (CdsA-RA, B6IDT4); BcDNA.GH07066 (mino, Q9Y137); 1-acyl-sn-glycerol-3-phosphate acyltransferase (Agpat1, Q9VYJ4); Glycerol-3-phosphate dehydrogenase [NAD(+)], cytoplasmic (Gpdh, Q9VML0); CDP-diacylglycerol--glycerol-3-phosphate 3-phosphatidyltransferase (PL D, Q9VE36); Phosphatidylglycerophosphatase and protein-tyrosine phosphatase 1 (PTPMT1, Q9VCI6); Probable cardiolipin synthase (CMP-forming) (CLS, Q9VBN4)

Metabolites
CDP-DG(18:1(9Z)/18:2(9Z,12Z)); CDP-DG(18:2(9Z,12Z)/20:4(8Z,11Z,14Z,17Z)); CL(18:1(9Z)/18:2(9Z,12Z)/18:2(9Z,12Z)/20:4(8Z,11Z,14Z,17Z)); Coenzyme A; Cytidine monophosphate; Cytidine triphosphate; Dihydroxyacetone phosphate; Glycerol 3-phosphate; Hydrogen Ion; LPA(18:1(9Z)/0:0); Linoleoyl-CoA; NAD; NADH; Oleoyl-CoA; PA(18:1(9Z)/18:2(9Z,12Z)); PG(18:1(9Z)/18:2(9Z,12Z)); PGP(18:1(9Z)/18:2(9Z,12Z)); Phosphate; Pyrophosphate; Water

References
PMID 21676256, PMID 22409430, PMID 21985965, PMID 10731132, PMID 12537568, PMID 12537572